Pathway: Aminobenzoate degradation - Campylobacter jejuni subsp. jejuni ICDCCJ07001
KEGG pathway cjn00627
Organism: Campylobacter jejuni subsp. jejuni ICDCCJ07001 (Prokaryotes > Bacteria > Campylobacterota > Campylobacter)
Projected from a reference pathway through KEGG orthologs, so not all of it need apply to this organism.
Class: Metabolism > Xenobiotics biodegradation and metabolism

Reactions:
* Phenol => 4-Hydroxybenzoate. 4-Hydroxybenzoate <=> Phenol + CO2 (R01238, EC 4.1.1.61). Catalysed by flavin prenyltransferase: ICDCCJ07001_740.
* Benzonitrile => Benzoate. Benzonitrile + 2 H2O <=> Benzoate + Ammonia (R05591, EC 3.5.5.1). Catalysed by nitrilase: ICDCCJ07001_1020.

Compounds on the reference map, across all species:
Catechol; Anthranilate; Phenol; 4-Hydroxybenzoate; Benzoate; 2,3-Dihydroxybenzoate; 3,4-Dihydroxybenzoate; Benzaldehyde; Aniline; p-Benzoquinone; Benzoyl-CoA; Hydroquinone; 4-Aminobenzoate; 3-Hydroxyanthranilate; 4-Hydroxybenzaldehyde; 4-Hydroxy-3-methoxy-benzaldehyde; 4-Nitrophenol; Crotonoyl-CoA; 1,2,3-Trihydroxybenzene; (S)-3-Hydroxybutanoyl-CoA; Gallate; o-Methoxyphenol; (R)-Mandelate; (S)-Mandelate; 2-Aminophenol; alpha-Oxo-benzeneacetic acid; Phloroglucinol; 2-Maleylacetate; 4-Nitrocatechol; Anthraniloyl-CoA; 4-Hydroxyaniline; Hydroxylaminobenzene; Phenolic phosphate; Benzene-1,2,4-triol; 4-Hydroxybenzoyl-CoA; (S)-4-Hydroxymandelate; 4-Nitrophenyl phosphate; 4-Hydroxyphenylglyoxylate; 2-Pyrone-4,6-dicarboxylate; 2-Aminomuconate semialdehyde; (1E)-4-Oxobut-1-ene-1,2,4-tricarboxylate; 4-Carboxy-2-hydroxymuconate semialdehyde; 2-Amino-5-oxocyclohex-1-enecarbonyl-CoA; 3-O-Methylgallate; Benzoyl phosphate; Vanillyl alcohol; 4-Aminobenzenesulfonate; Terephthalate; Parathion; Aminoparathion; Paraoxon; Diethylthiophosphoric acid; Diethylphosphoric acid; Vanillate; 4-Carboxy-4'-sulfoazobenzene; 4-Sulfocatechol; 3-Sulfomuconate; 4-Sulfolactone; Dihydrophloroglucinol; Nitrobenzene; Nitrosobenzene; 2-Hydroxy-1,4-benzoquinone; (R)-Mandelamide; 1,4-Cyclohexanedione; Benzonitrile; Benzamide; Syringic acid; 3-Nitrophenol; 3-Hydroxyaminophenol; Aminohydroquinone; Phenylboronic acid; o-Nitrobenzoate; o-Hydroxylaminobenzoate; Cyclopropanecarboxylate; Cyclopropanecarboxyl-CoA; 3-Hydroxy-5-oxohexanoate; 3-Hydroxy-5-oxohexanoyl-CoA; Thiobenzamide; Thiobenzamide S-oxide; Thiobenzamide S,S-dioxide; 5-Carboxyvanillic acid; 4-Carboxy-2-hydroxy-6-methoxy-6-oxohexa-2,4-dienoate; 5,5'-Dehydrodivanillate; 2,2',3-Trihydroxy-3'-methoxy-5,5'-dicarboxybiphenyl; 4-[2-(5-Carboxy-2-hydroxy-3-methoxyphenyl)-2-oxoethylidene]-2-hydroxy-2-pentenedioate; 4-Aminocatechol

Related pathways:
* Tryptophan metabolism
